A KEGG organism pathway
Organism: Shewanella marisflavi (Prokaryotes > Bacteria > other Gammaproteobacteria > Shewanella) (part 2 of 8)
The steps and any description are KEGG's general ones. This genome's genes are matched to them by orthology.

## Reaction sequence 6
Step 8: D-Erythrose 4-phosphate + D-Xylulose 5-phosphate <=> D-Fructose 6-phosphate + D-Glyceraldehyde 3-phosphate. D-Fructose 6-phosphate + D-Glyceraldehyde 3-phosphate <=> D-Erythrose 4-phosphate + D-Xylulose 5-phosphate (R01067, EC 2.2.1.1). Catalysed by transketolase: tkt.
Step 9: D-Fructose 6-phosphate <=> alpha-D-Glucose 6-phosphate. alpha-D-Glucose 6-phosphate <=> D-Fructose 6-phosphate (R13199, EC 5.3.1.9). Catalysed by glucose-6-phosphate isomerase: CFF01_13960.
Step 10: alpha-D-Glucose 6-phosphate <=> beta-D-Glucose 6-phosphate (R02739, EC 5.1.3.15, 5.3.1.9). Catalysed by glucose-6-phosphate 1-epimerase: CFF01_08405; glucose-6-phosphate isomerase: CFF01_13960.

## Reaction sequence 7
Step 1: Pyruvate <=> (S)-2-Acetolactate. (S)-2-Acetolactate + CO2 <=> 2 Pyruvate (R00226, EC 2.2.1.6). Catalysed by acetolactate synthase I/II/III large subunit: CFF01_01410, CFF01_10515; acetolactate synthase I/III small subunit: CFF01_10520; acetolactate synthase II small subunit: CFF01_01415.
Step 2: (S)-2-Acetolactate <=> 3-Hydroxy-3-methyl-2-oxobutanoic acid (R05071, EC 1.1.1.86). Catalysed by ketol-acid reductoisomerase: CFF01_01405.
Step 3: 3-Hydroxy-3-methyl-2-oxobutanoic acid => (R)-2,3-Dihydroxy-3-methylbutanoate. (R)-2,3-Dihydroxy-3-methylbutanoate + NADP+ <=> 3-Hydroxy-3-methyl-2-oxobutanoic acid + NADPH + H+ (R04440, EC 1.1.1.86). Catalysed by ketol-acid reductoisomerase: CFF01_01405.
* Alternative to steps 2-3: (S)-2-Acetolactate => (R)-2,3-Dihydroxy-3-methylbutanoate. (R)-2,3-Dihydroxy-3-methylbutanoate + NADP+ <=> (S)-2-Acetolactate + NADPH + H+ (R04439, EC 1.1.1.86). Catalysed by ketol-acid reductoisomerase: CFF01_01405.
Step 4: (R)-2,3-Dihydroxy-3-methylbutanoate <=> 3-Methyl-2-oxobutanoic acid. (R)-2,3-Dihydroxy-3-methylbutanoate <=> 3-Methyl-2-oxobutanoic acid + H2O (R04441, EC 4.2.1.9). Catalysed by dihydroxy-acid dehydratase: CFF01_01425.
Step 5: 3-Methyl-2-oxobutanoic acid <=> L-Valine. L-Valine + 2-Oxoglutarate <=> 3-Methyl-2-oxobutanoic acid + L-Glutamate (R01214, EC 2.6.1.42). Catalysed by branched-chain amino acid aminotransferase: CFF01_01355, CFF01_01420.
Step 6: New starting compound: 2-Oxobutanoate <=> (S)-2-Aceto-2-hydroxybutanoate. Pyruvate + 2-Oxobutanoate <=> (S)-2-Aceto-2-hydroxybutanoate + CO2 (R08648, EC 2.2.1.6). Catalysed by acetolactate synthase I/II/III large subunit: CFF01_01410, CFF01_10515; acetolactate synthase I/III small subunit: CFF01_10520; acetolactate synthase II small subunit: CFF01_01415.
Step 7: (S)-2-Aceto-2-hydroxybutanoate <=> (R)-3-Hydroxy-3-methyl-2-oxopentanoate (R05069, EC 1.1.1.86). Catalysed by ketol-acid reductoisomerase: CFF01_01405.
Step 8: (R)-3-Hydroxy-3-methyl-2-oxopentanoate => (R)-2,3-Dihydroxy-3-methylpentanoate. (R)-2,3-Dihydroxy-3-methylpentanoate + NADP+ <=> (R)-3-Hydroxy-3-methyl-2-oxopentanoate + NADPH + H+ (R05068, EC 1.1.1.86). Catalysed by ketol-acid reductoisomerase: CFF01_01405.
Step 9: (R)-2,3-Dihydroxy-3-methylpentanoate <=> (S)-3-Methyl-2-oxopentanoic acid. (R)-2,3-Dihydroxy-3-methylpentanoate <=> (S)-3-Methyl-2-oxopentanoic acid + H2O (R05070, EC 4.2.1.9). Catalysed by dihydroxy-acid dehydratase: CFF01_01425.
Step 10: (S)-3-Methyl-2-oxopentanoic acid <=> L-Isoleucine. L-Isoleucine + 2-Oxoglutarate <=> (S)-3-Methyl-2-oxopentanoic acid + L-Glutamate (R02199, EC 2.6.1.42). Catalysed by branched-chain amino acid aminotransferase: CFF01_01355, CFF01_01420.

## Reaction sequence 8
Step 1: L-Glutamate <=> L-Glutamyl-tRNA(Glu). tRNA(Glu) + L-Glutamate + ATP <=> L-Glutamyl-tRNA(Glu) + Diphosphate + AMP (R05578, EC 6.1.1.17). Catalysed by glutamyl-tRNA synthetase: CFF01_12175.
Step 2: L-Glutamyl-tRNA(Glu) <=> (S)-4-Amino-5-oxopentanoate. L-Glutamyl-tRNA(Glu) + NADPH + H+ <=> (S)-4-Amino-5-oxopentanoate + tRNA(Glu) + NADP+ (R04109, EC 1.2.1.70). Catalysed by glutamyl-tRNA reductase: CFF01_04895.
Step 3: (S)-4-Amino-5-oxopentanoate <=> 5-Aminolevulinate. 5-Aminolevulinate <=> (S)-4-Amino-5-oxopentanoate (R02272, EC 5.4.3.8). Catalysed by glutamate-1-semialdehyde 2,1-aminomutase: hemL (CFF01_14350).
Step 4: 5-Aminolevulinate <=> Porphobilinogen. 2 5-Aminolevulinate <=> Porphobilinogen + 2 H2O (R00036, EC 4.2.1.24). Catalysed by porphobilinogen synthase: CFF01_16665.
Step 5: Porphobilinogen <=> Hydroxymethylbilane. 4 Porphobilinogen + H2O <=> Hydroxymethylbilane + 4 Ammonia (R00084, EC 2.5.1.61). Catalysed by hydroxymethylbilane synthase: CFF01_01560.
Step 6: Hydroxymethylbilane <=> Uroporphyrinogen III. Hydroxymethylbilane <=> Uroporphyrinogen III + H2O (R03165, EC 4.2.1.75). Catalysed by uroporphyrinogen-III synthase: CFF01_01555.
Step 7: Uroporphyrinogen III <=> Coproporphyrinogen III. Uroporphyrinogen III <=> Coproporphyrinogen III + 4 CO2 (R03197, EC 4.1.1.37). Catalysed by uroporphyrinogen decarboxylase: CFF01_16780.
Step 8: Coproporphyrinogen III <=> Protoporphyrinogen IX. Coproporphyrinogen III + Oxygen <=> Protoporphyrinogen IX + 2 CO2 + 2 H2O (R03220, EC 1.3.3.3). Catalysed by coproporphyrinogen III oxidase: CFF01_18495. Alternatively: Coproporphyrinogen III + 2 S-Adenosyl-L-methionine <=> Protoporphyrinogen IX + 2 CO2 + 2 L-Methionine + 2 5'-Deoxyadenosine (R06895, EC 1.3.98.3). Catalysed by oxygen-independent coproporphyrinogen III oxidase: hemN (CFF01_18430).
Step 9: Protoporphyrinogen IX <=> Protoporphyrin. Protoporphyrinogen IX + 3 Quinone <=> Protoporphyrin + 3 Hydroquinone (R09489, EC 1.3.5.3). Catalysed by menaquinone-dependent protoporphyrinogen oxidase: CFF01_00120, hemG (CFF01_00130), CFF01_03250.
Step 10: Protoporphyrin <=> Heme. Protoporphyrin + Fe2+ <=> Heme + 2 H+ (R00310, EC 4.98.1.1). Catalysed by protoporphyrin/coproporphyrin ferrochelatase: CFF01_08080, CFF01_13685.

## Reaction sequence 9
Step 1: 5-Phospho-alpha-D-ribose 1-diphosphate <=> 1-(5-Phospho-D-ribosyl)-ATP. 1-(5-Phospho-D-ribosyl)-ATP + Diphosphate <=> ATP + 5-Phospho-alpha-D-ribose 1-diphosphate (R01071, EC 2.4.2.17). Catalysed by ATP phosphoribosyltransferase: CFF01_08235.
Step 2: 1-(5-Phospho-D-ribosyl)-ATP <=> Phosphoribosyl-AMP. 1-(5-Phospho-D-ribosyl)-ATP + H2O <=> Phosphoribosyl-AMP + Diphosphate (R04035, EC 3.6.1.31). Catalysed by phosphoribosyl-AMP cyclohydrolase / phosphoribosyl-ATP pyrophosphohydrolase: CFF01_08200.
Step 3: Phosphoribosyl-AMP <=> 5-(5-Phospho-D-ribosylaminoformimino)-1-(5-phosphoribosyl)-imidazole-4-carboxamide. Phosphoribosyl-AMP + H2O <=> 5-(5-Phospho-D-ribosylaminoformimino)-1-(5-phosphoribosyl)-imidazole-4-carboxamide (R04037, EC 3.5.4.19). Catalysed by phosphoribosyl-AMP cyclohydrolase / phosphoribosyl-ATP pyrophosphohydrolase: CFF01_08200.
Step 4: 5-(5-Phospho-D-ribosylaminoformimino)-1-(5-phosphoribosyl)-imidazole-4-carboxamide <=> N-(5'-Phospho-D-1'-ribulosylformimino)-5-amino-1-(5''-phospho-D-ribosyl)-4-imidazolecarboxamide (R04640, EC 5.3.1.16). Catalysed by phosphoribosylformimino-5-aminoimidazole carboxamide ribotide isomerase: hisA (CFF01_08210).
Step 5: N-(5'-Phospho-D-1'-ribulosylformimino)-5-amino-1-(5''-phospho-D-ribosyl)-4-imidazolecarboxamide <=> D-erythro-1-(Imidazol-4-yl)glycerol 3-phosphate. N-(5'-Phospho-D-1'-ribulosylformimino)-5-amino-1-(5''-phospho-D-ribosyl)-4-imidazolecarboxamide + L-Glutamine <=> D-erythro-1-(Imidazol-4-yl)glycerol 3-phosphate + 1-(5'-Phosphoribosyl)-5-amino-4-imidazolecarboxamide + L-Glutamate (R04558, EC 4.3.2.10). Catalysed by imidazole glycerol-phosphate synthase subunit HisF: CFF01_08205; imidazole glycerol-phosphate synthase subunit HisH: hisH (CFF01_08215).
Step 6: D-erythro-1-(Imidazol-4-yl)glycerol 3-phosphate <=> 3-(Imidazol-4-yl)-2-oxopropyl phosphate. D-erythro-1-(Imidazol-4-yl)glycerol 3-phosphate <=> 3-(Imidazol-4-yl)-2-oxopropyl phosphate + H2O (R03457, EC 4.2.1.19). Catalysed by imidazoleglycerol-phosphate dehydratase / histidinol-phosphatase: CFF01_08220.
Step 7: 3-(Imidazol-4-yl)-2-oxopropyl phosphate <=> L-Histidinol phosphate. L-Histidinol phosphate + 2-Oxoglutarate <=> 3-(Imidazol-4-yl)-2-oxopropyl phosphate + L-Glutamate (R03243, EC 2.6.1.9). Catalysed by histidinol-phosphate aminotransferase: CFF01_08225.
Step 8: L-Histidinol phosphate <=> L-Histidinol. L-Histidinol phosphate + H2O <=> L-Histidinol + Orthophosphate (R03013, EC 3.1.3.15). Catalysed by imidazoleglycerol-phosphate dehydratase / histidinol-phosphatase: CFF01_08220.
Step 9: L-Histidinol <=> L-Histidinal. L-Histidinol + NAD+ <=> L-Histidinal + NADH + H+ (R03012, EC 1.1.1.23). Catalysed by histidinol dehydrogenase: hisD (CFF01_08230).
Step 10: L-Histidinal <=> L-Histidine. L-Histidinal + H2O + NAD+ <=> L-Histidine + NADH + H+ (R01163, EC 1.1.1.23). Catalysed by histidinol dehydrogenase: hisD.

## Reaction sequence 10
Step 1: UDP-N-acetyl-alpha-D-glucosamine <=> UDP-3-O-(3-hydroxytetradecanoyl)-N-acetylglucosamine. (3R)-3-Hydroxytetradecanoyl-[acyl-carrier protein] + UDP-N-acetyl-alpha-D-glucosamine <=> Acyl-carrier protein + UDP-3-O-(3-hydroxytetradecanoyl)-N-acetylglucosamine (R04567, EC 2.3.1.129). Catalysed by UDP-N-acetylglucosamine acyltransferase: CFF01_06200.
Step 2: UDP-3-O-(3-hydroxytetradecanoyl)-N-acetylglucosamine <=> UDP-3-O-(3-hydroxytetradecanoyl)-D-glucosamine. UDP-3-O-(3-hydroxytetradecanoyl)-N-acetylglucosamine + H2O <=> UDP-3-O-(3-hydroxytetradecanoyl)-D-glucosamine + Acetate (R04587, EC 3.5.1.108). Catalysed by UDP-3-O-[3-hydroxymyristoyl] N-acetylglucosamine deacetylase: CFF01_16970.
Step 3: UDP-3-O-(3-hydroxytetradecanoyl)-D-glucosamine <=> UDP-2,3-bis(3-hydroxytetradecanoyl)glucosamine. UDP-3-O-(3-hydroxytetradecanoyl)-D-glucosamine + (3R)-3-Hydroxytetradecanoyl-[acyl-carrier protein] <=> UDP-2,3-bis(3-hydroxytetradecanoyl)glucosamine + Acyl-carrier protein (R04550, EC 2.3.1.191). Catalysed by UDP-3-O-[3-hydroxymyristoyl] glucosamine N-acyltransferase: lpxD (CFF01_06190).
Step 4: UDP-2,3-bis(3-hydroxytetradecanoyl)glucosamine <=> Lipid X. UDP-2,3-bis(3-hydroxytetradecanoyl)glucosamine + H2O <=> UMP + Lipid X (R04549, EC 3.6.1.54). Catalysed by UDP-2,3-diacylglucosamine hydrolase: CFF01_06720.
Step 5: UDP-2,3-bis(3-hydroxytetradecanoyl)glucosamine + Lipid X <=> Lipid A disaccharide. UDP-2,3-bis(3-hydroxytetradecanoyl)glucosamine + Lipid X <=> UDP + Lipid A disaccharide (R04606, EC 2.4.1.182). Catalysed by lipid-A-disaccharide synthase: CFF01_06205.
Step 6: Lipid A disaccharide <=> 2,3,2'3'-Tetrakis(3-hydroxytetradecanoyl)-D-glucosaminyl-1,6-beta-D-glucosamine 1,4'-bisphosphate. ATP + Lipid A disaccharide <=> ADP + 2,3,2'3'-Tetrakis(3-hydroxytetradecanoyl)-D-glucosaminyl-1,6-beta-D-glucosamine 1,4'-bisphosphate (R04657, EC 2.7.1.130). Catalysed by tetraacyldisaccharide 4'-kinase: CFF01_11150.
Step 7: 2,3,2'3'-Tetrakis(3-hydroxytetradecanoyl)-D-glucosaminyl-1,6-beta-D-glucosamine 1,4'-bisphosphate <=> 3-Deoxy-D-manno-octulosonyl-lipid IV(A). 2,3,2'3'-Tetrakis(3-hydroxytetradecanoyl)-D-glucosaminyl-1,6-beta-D-glucosamine 1,4'-bisphosphate + CMP-3-deoxy-D-manno-octulosonate <=> 3-Deoxy-D-manno-octulosonyl-lipid IV(A) + CMP (R04658, EC 2.4.99.12). Catalysed by 3-deoxy-D-manno-octulosonic-acid transferase: CFF01_18360.
Step 8: 3-Deoxy-D-manno-octulosonyl-lipid IV(A) <=> KDO2-lipid IVA. 3-Deoxy-D-manno-octulosonyl-lipid IV(A) + CMP-3-deoxy-D-manno-octulosonate <=> KDO2-lipid IVA + CMP (R05074, EC 2.4.99.13). Catalysed by 3-deoxy-D-manno-octulosonic-acid transferase: CFF01_18360.
Step 9: KDO2-lipid IVA <=> Lauroyl-KDO2-lipid IV(A). Dodecanoyl-[acyl-carrier protein] + KDO2-lipid IVA <=> Lauroyl-KDO2-lipid IV(A) + Acyl-carrier protein (R05146, EC 2.3.1.241). Catalysed by Kdo2-lipid IVA lauroyltransferase/acyltransferase: CFF01_03165.
Step 10: Lauroyl-KDO2-lipid IV(A) <=> KDO2-lipid A. Tetradecanoyl-[acp] + Lauroyl-KDO2-lipid IV(A) <=> KDO2-lipid A + Acyl-carrier protein (R05075, EC 2.3.1.243). Catalysed by lauroyl-Kdo2-lipid IVA myristoyltransferase: msbB (CFF01_08160).

## Reaction sequence 11
Step 1: L-Aspartate <=> 4-Phospho-L-aspartate. ATP + L-Aspartate <=> ADP + 4-Phospho-L-aspartate (R00480, EC 2.7.2.4). Catalysed by aspartate kinase: CFF01_15605; bifunctional aspartokinase / homoserine dehydrogenase 1: CFF01_14005; bifunctional aspartokinase / homoserine dehydrogenase 2: CFF01_02490.
Step 2: 4-Phospho-L-aspartate <=> L-Aspartate 4-semialdehyde. L-Aspartate 4-semialdehyde + Orthophosphate + NADP+ <=> 4-Phospho-L-aspartate + NADPH + H+ (R02291, EC 1.2.1.11). Catalysed by aspartate-semialdehyde dehydrogenase: CFF01_07785.
Step 3: L-Aspartate 4-semialdehyde <=> (2S,4S)-4-Hydroxy-2,3,4,5-tetrahydrodipicolinate. L-Aspartate 4-semialdehyde + Pyruvate <=> (2S,4S)-4-Hydroxy-2,3,4,5-tetrahydrodipicolinate + H2O (R10147, EC 4.3.3.7). Catalysed by 4-hydroxy-tetrahydrodipicolinate synthase: CFF01_10120.
Step 4: (2S,4S)-4-Hydroxy-2,3,4,5-tetrahydrodipicolinate <=> 2,3,4,5-Tetrahydrodipicolinate. 2,3,4,5-Tetrahydrodipicolinate + NAD+ + H2O <=> (2S,4S)-4-Hydroxy-2,3,4,5-tetrahydrodipicolinate + NADH + H+ (R04198, EC 1.17.1.8). Catalysed by 4-hydroxy-tetrahydrodipicolinate reductase: CFF01_05190. Alternatively: 2,3,4,5-Tetrahydrodipicolinate + NADP+ + H2O <=> (2S,4S)-4-Hydroxy-2,3,4,5-tetrahydrodipicolinate + NADPH + H+ (R04199, EC 1.17.1.8). Catalysed by 4-hydroxy-tetrahydrodipicolinate reductase: CFF01_05190.
Step 5: 2,3,4,5-Tetrahydrodipicolinate <=> N-Succinyl-2-L-amino-6-oxoheptanedioate. Succinyl-CoA + 2,3,4,5-Tetrahydrodipicolinate + H2O <=> CoA + N-Succinyl-2-L-amino-6-oxoheptanedioate (R04365, EC 2.3.1.117). Catalysed by 2,3,4,5-tetrahydropyridine-2,6-dicarboxylate N-succinyltransferase: dapD (CFF01_06125).
Step 6: N-Succinyl-2-L-amino-6-oxoheptanedioate <=> N-Succinyl-LL-2,6-diaminoheptanedioate. N-Succinyl-LL-2,6-diaminoheptanedioate + 2-Oxoglutarate <=> N-Succinyl-2-L-amino-6-oxoheptanedioate + L-Glutamate (R04475, EC 2.6.1.17). Catalysed by acetylornithine/N-succinyldiaminopimelate aminotransferase: CFF01_02835.
Step 7: N-Succinyl-LL-2,6-diaminoheptanedioate <=> LL-2,6-Diaminoheptanedioate. N-Succinyl-LL-2,6-diaminoheptanedioate + H2O <=> Succinate + LL-2,6-Diaminoheptanedioate (R02734, EC 3.5.1.18). Catalysed by succinyl-diaminopimelate desuccinylase: CFF01_05435, CFF01_10050.
Step 8: LL-2,6-Diaminoheptanedioate <=> meso-2,6-Diaminoheptanedioate (R02735, EC 5.1.1.7). Catalysed by diaminopimelate epimerase: CFF01_01585.
Step 9: meso-2,6-Diaminoheptanedioate <=> L-Lysine. meso-2,6-Diaminoheptanedioate <=> L-Lysine + CO2 (R00451, EC 4.1.1.20). Catalysed by diaminopimelate decarboxylase: lysA (CFF01_01580).

## Reaction sequence 12 (genes listed for only part of it)
Step 1: L-Aspartate <=> 4-Phospho-L-aspartate. Reaction R00480 (CFF01_15605, CFF01_14005, CFF01_02490), as in step 1 of reaction sequence 11.
Step 2: 4-Phospho-L-aspartate <=> L-Aspartate 4-semialdehyde. Reaction R02291 (CFF01_07785), as in step 2 of reaction sequence 11.
Step 3: L-Aspartate 4-semialdehyde <=> L-Homoserine. L-Homoserine + NAD+ <=> L-Aspartate 4-semialdehyde + NADH + H+ (R01773, EC 1.1.1.3). Catalysed by bifunctional aspartokinase / homoserine dehydrogenase 1: CFF01_14005; bifunctional aspartokinase / homoserine dehydrogenase 2: CFF01_02490. Alternatively: L-Homoserine + NADP+ <=> L-Aspartate 4-semialdehyde + NADPH + H+ (R01775, EC 1.1.1.3). Catalysed by bifunctional aspartokinase / homoserine dehydrogenase 1: CFF01_14005; bifunctional aspartokinase / homoserine dehydrogenase 2: CFF01_02490.
Step 4: L-Homoserine <=> O-Succinyl-L-homoserine. Succinyl-CoA + L-Homoserine <=> CoA + O-Succinyl-L-homoserine (R01777, EC 2.3.1.46). Catalysed by homoserine O-succinyltransferase/O-acetyltransferase: CFF01_06555.
Step 5: O-Succinyl-L-homoserine <=> L-Cystathionine. O-Succinyl-L-homoserine + L-Cysteine <=> L-Cystathionine + Succinate (R03260, EC 2.5.1.48). Catalysed by cystathionine gamma-synthase: metB (CFF01_02485).
Step 6: From the product of step 3: L-Homoserine <=> O-Phospho-L-homoserine. ATP + L-Homoserine <=> ADP + O-Phospho-L-homoserine (R01771, EC 2.7.1.39). Catalysed by homoserine kinase: CFF01_14000.
Step 7: O-Phospho-L-homoserine <=> L-Cystathionine. Reaction R13363. No gene is listed for this step.
Step 8: L-Cystathionine <=> L-Homocysteine. L-Cystathionine + H2O <=> L-Homocysteine + Ammonia + Pyruvate (R01286, EC 4.4.1.13). Catalysed by cysteine-S-conjugate beta-lyase: CFF01_10450.
Step 9: L-Homocysteine <=> L-Methionine. 5-Methyltetrahydrofolate + L-Homocysteine <=> Tetrahydrofolate + L-Methionine (R00946, EC 2.1.1.13). Catalysed by 5-methyltetrahydrofolate--homocysteine methyltransferase: CFF01_03390. Alternatively: 5-Methyltetrahydropteroyltri-L-glutamate + L-Homocysteine <=> Tetrahydropteroyltri-L-glutamate + L-Methionine (R04405, EC 2.1.1.14). Catalysed by 5-methyltetrahydropteroyltriglutamate--homocysteine methyltransferase: CFF01_04350.

## Reaction sequence 13
Step 1: Cob(II)yrinate a,c diamide <=> Adenosyl cobyrinate a,c diamide. 2 ATP + 2 Cob(II)yrinate a,c diamide + [Reduced NADPH---hemoprotein reductase] <=> 2 Triphosphate + 2 Adenosyl cobyrinate a,c diamide + [Oxidized NADPH---hemoprotein reductase] (R12184, EC 2.5.1.17). Catalysed by cob(I)alamin adenosyltransferase: cobO (CFF01_03430).
Step 2: Adenosyl cobyrinate a,c diamide <=> Adenosyl cobyrinate hexaamide. Adenosyl cobyrinate a,c diamide + 4 L-Glutamine + 4 ATP + 4 H2O <=> Adenosyl cobyrinate hexaamide + 4 L-Glutamate + 4 Orthophosphate + 4 ADP (R05225, EC 6.3.5.10). Catalysed by adenosylcobyric acid synthase: CFF01_03425.
Step 3: Adenosyl cobyrinate hexaamide <=> Adenosyl cobinamide. ATP + Adenosyl cobyrinate hexaamide + (R)-1-Aminopropan-2-ol <=> ADP + Orthophosphate + Adenosyl cobinamide (R07302, EC 6.3.1.10). Catalysed by adenosylcobinamide-phosphate synthase: CFF01_14285.
Step 4: Adenosyl cobinamide <=> Adenosyl cobinamide phosphate. Adenosyl cobinamide + ATP <=> Adenosyl cobinamide phosphate + ADP (R05221, EC 2.7.1.156). Catalysed by adenosylcobinamide kinase / adenosylcobinamide-phosphate guanylyltransferase: CFF01_03420. Alternatively: Adenosyl cobinamide + GTP <=> Adenosyl cobinamide phosphate + GDP (R06558, EC 2.7.1.156). Catalysed by adenosylcobinamide kinase / adenosylcobinamide-phosphate guanylyltransferase: CFF01_03420.
* Alternative to steps 3-4: Adenosyl cobyrinate hexaamide <=> Adenosyl cobinamide phosphate. Adenosyl cobyrinate hexaamide + D-1-Aminopropan-2-ol O-phosphate + ATP <=> Adenosyl cobinamide phosphate + ADP + Orthophosphate (R06529, EC 6.3.1.10). Catalysed by adenosylcobinamide-phosphate synthase: CFF01_14285.
Step 5: Adenosyl cobinamide phosphate <=> Adenosine-GDP-cobinamide. Adenosyl cobinamide phosphate + GTP <=> Adenosine-GDP-cobinamide + Diphosphate (R05222, EC 2.7.7.62). Catalysed by adenosylcobinamide kinase / adenosylcobinamide-phosphate guanylyltransferase: CFF01_03420.
Step 6: New starting compound: Dimethylbenzimidazole <=> N1-(5-Phospho-alpha-D-ribosyl)-5,6-dimethylbenzimidazole. Nicotinate D-ribonucleotide + Dimethylbenzimidazole <=> Nicotinate + N1-(5-Phospho-alpha-D-ribosyl)-5,6-dimethylbenzimidazole + H+ (R04148, EC 2.4.2.21). Catalysed by nicotinate-nucleotide--dimethylbenzimidazole phosphoribosyltransferase: cobT (CFF01_03410).
Step 7: N1-(5-Phospho-alpha-D-ribosyl)-5,6-dimethylbenzimidazole <=> alpha-Ribazole. N1-(5-Phospho-alpha-D-ribosyl)-5,6-dimethylbenzimidazole + H2O <=> alpha-Ribazole + Orthophosphate (R04594, EC 3.1.3.73). Catalysed by alpha-ribazole phosphatase: CFF01_03395.
Step 8: Adenosine-GDP-cobinamide + alpha-Ribazole <=> Cobamide coenzyme. Cobamide coenzyme + GMP <=> Adenosine-GDP-cobinamide + alpha-Ribazole (R05223, EC 2.7.8.26). Catalysed by adenosylcobinamide-GDP ribazoletransferase: CFF01_03415.

## Reaction sequence 14
Step 1: GTP <=> 2,5-Diamino-6-(5-phospho-D-ribosylamino)pyrimidin-4(3H)-one. GTP + 4 H2O <=> Formate + 2,5-Diamino-6-(5-phospho-D-ribosylamino)pyrimidin-4(3H)-one + 2 Orthophosphate (R00425, EC 3.5.4.25). Catalysed by GTP cyclohydrolase II: ribA (CFF01_07080); 3,4-dihydroxy 2-butanone 4-phosphate synthase / GTP cyclohydrolase II: ribB (CFF01_13450).
Step 2: 2,5-Diamino-6-(5-phospho-D-ribosylamino)pyrimidin-4(3H)-one <=> 5-Amino-6-(5'-phosphoribosylamino)uracil. 2,5-Diamino-6-(5-phospho-D-ribosylamino)pyrimidin-4(3H)-one + H2O <=> 5-Amino-6-(5'-phosphoribosylamino)uracil + Ammonia (R03459, EC 3.5.4.26). Catalysed by diaminohydroxyphosphoribosylaminopyrimidine deaminase / 5-amino-6-(5-phosphoribosylamino)uracil reductase: ribD (CFF01_13460).
Step 3: 5-Amino-6-(5'-phosphoribosylamino)uracil <=> 5-Amino-6-(5'-phospho-D-ribitylamino)uracil. 5-Amino-6-(5'-phospho-D-ribitylamino)uracil + NADP+ <=> 5-Amino-6-(5'-phosphoribosylamino)uracil + NADPH + H+ (R03458, EC 1.1.1.193). Catalysed by diaminohydroxyphosphoribosylaminopyrimidine deaminase / 5-amino-6-(5-phosphoribosylamino)uracil reductase: ribD.
Step 4: 5-Amino-6-(5'-phospho-D-ribitylamino)uracil <=> 5-Amino-6-(1-D-ribitylamino)uracil. 5-Amino-6-(5'-phospho-D-ribitylamino)uracil + H2O <=> 5-Amino-6-(1-D-ribitylamino)uracil + Orthophosphate (R07280, EC 3.1.3.104). Catalysed by FMN hydrolase / 5-amino-6-(5-phospho-D-ribitylamino)uracil phosphatase: CFF01_01600.
Step 5: New starting compound: D-Ribulose 5-phosphate <=> L-3,4-Dihydroxybutan-2-one 4-phosphate. D-Ribulose 5-phosphate <=> L-3,4-Dihydroxybutan-2-one 4-phosphate + Formate (R07281, EC 4.1.99.12). Catalysed by 3,4-dihydroxy 2-butanone 4-phosphate synthase: ribB (CFF01_00205); 3,4-dihydroxy 2-butanone 4-phosphate synthase / GTP cyclohydrolase II: ribB.
Step 6: 5-Amino-6-(1-D-ribitylamino)uracil + L-3,4-Dihydroxybutan-2-one 4-phosphate <=> 6,7-Dimethyl-8-(D-ribityl)lumazine. 5-Amino-6-(1-D-ribitylamino)uracil + L-3,4-Dihydroxybutan-2-one 4-phosphate <=> 6,7-Dimethyl-8-(D-ribityl)lumazine + 2 H2O + Orthophosphate (R04457, EC 2.5.1.78). Catalysed by 6,7-dimethyl-8-ribityllumazine synthase: CFF01_13445.
Step 7: 6,7-Dimethyl-8-(D-ribityl)lumazine <=> Riboflavin. 2 6,7-Dimethyl-8-(D-ribityl)lumazine <=> Riboflavin + 5-Amino-6-(1-D-ribitylamino)uracil (R00066, EC 2.5.1.9). Catalysed by riboflavin synthase: CFF01_09155, CFF01_13455.
Step 8: Riboflavin <=> FMN. ATP + Riboflavin <=> ADP + FMN (R00549, EC 2.7.1.26). Catalysed by riboflavin kinase / FMN adenylyltransferase: ribF (CFF01_13910).
Step 9: FMN <=> FAD. ATP + FMN <=> Diphosphate + FAD (R00161, EC 2.7.7.2). Catalysed by riboflavin kinase / FMN adenylyltransferase: ribF.

## Reaction sequence 15
Step 1: L-Leucine <=> 4-Methyl-2-oxopentanoate. L-Leucine + 2-Oxoglutarate <=> 4-Methyl-2-oxopentanoate + L-Glutamate (R01090, EC 2.6.1.42). Catalysed by branched-chain amino acid aminotransferase: CFF01_01355, CFF01_01420.
Step 2: 4-Methyl-2-oxopentanoate + Enzyme N6-(lipoyl)lysine => [Dihydrolipoyllysine-residue (2-methylpropanoyl)transferase] S-(3-methylbutanoyl)dihydrolipoyllysine. 4-Methyl-2-oxopentanoate + Thiamin diphosphate <=> 3-Methyl-1-hydroxybutyl-ThPP + CO2 (R07601, EC 1.2.4.4). Catalysed by 2-oxoisovalerate dehydrogenase E1 component subunit alpha: CFF01_09720; 2-oxoisovalerate dehydrogenase E1 component subunit beta: CFF01_09715; 2-oxoisovalerate dehydrogenase E1 component: CFF01_15010. Then: 3-Methyl-1-hydroxybutyl-ThPP + Enzyme N6-(lipoyl)lysine <=> [Dihydrolipoyllysine-residue (2-methylpropanoyl)transferase] S-(3-methylbutanoyl)dihydrolipoyllysine + Thiamin diphosphate (R07602, EC 1.2.4.4). Catalysed by 2-oxoisovalerate dehydrogenase E1 component subunit alpha: CFF01_09720; 2-oxoisovalerate dehydrogenase E1 component subunit beta: CFF01_09715; 2-oxoisovalerate dehydrogenase E1 component: CFF01_15010.
Step 3: [Dihydrolipoyllysine-residue (2-methylpropanoyl)transferase] S-(3-methylbutanoyl)dihydrolipoyllysine <=> 3-Methylbutanoyl-CoA + Enzyme N6-(dihydrolipoyl)lysine. 3-Methylbutanoyl-CoA + Enzyme N6-(dihydrolipoyl)lysine <=> CoA + [Dihydrolipoyllysine-residue (2-methylpropanoyl)transferase] S-(3-methylbutanoyl)dihydrolipoyllysine (R04097, EC 2.3.1.168). Catalysed by 2-oxoisovalerate dehydrogenase E2 component (dihydrolipoyl transacylase): CFF01_09710.
Step 4: Enzyme N6-(dihydrolipoyl)lysine <=> Enzyme N6-(lipoyl)lysine. Reaction R07618 (lpdA), as in step 6 of reaction sequence 3.
Step 5: From the product of step 3: 3-Methylbutanoyl-CoA <=> 3-Methylcrotonyl-CoA. 3-Methylbutanoyl-CoA + FAD <=> 3-Methylcrotonyl-CoA + FADH2 (R04095, EC 1.3.8.4). Catalysed by isovaleryl-CoA dehydrogenase: CFF01_06470.
Step 6: 3-Methylcrotonyl-CoA <=> 3-Methylglutaconyl-CoA. ATP + 3-Methylcrotonyl-CoA + HCO3- <=> ADP + Orthophosphate + 3-Methylglutaconyl-CoA (R04138, EC 6.4.1.4). Catalysed by 3-methylcrotonyl-CoA carboxylase alpha subunit: CFF01_06455; 3-methylcrotonyl-CoA carboxylase beta subunit: CFF01_06465.
Step 7: 3-Methylglutaconyl-CoA <=> (S)-3-Hydroxy-3-methylglutaryl-CoA. (S)-3-Hydroxy-3-methylglutaryl-CoA <=> 3-Methylglutaconyl-CoA + H2O (R02085, EC 4.2.1.18). Catalysed by methylglutaconyl-CoA hydratase: CFF01_06460.
Step 8: (S)-3-Hydroxy-3-methylglutaryl-CoA <=> Acetoacetate. (S)-3-Hydroxy-3-methylglutaryl-CoA <=> Acetyl-CoA + Acetoacetate (R01360, EC 4.1.3.4). Catalysed by hydroxymethylglutaryl-CoA lyase: CFF01_06450.

## Reaction sequence 16
Step 1: Chorismate <=> Isochorismate (R01717, EC 5.4.4.2). Catalysed by menaquinone-specific isochorismate synthase: CFF01_18220.
Step 2: Isochorismate <=> 2-Succinyl-5-enolpyruvyl-6-hydroxy-3-cyclohexene-1-carboxylate. Isochorismate + 2-Oxoglutarate <=> 2-Succinyl-5-enolpyruvyl-6-hydroxy-3-cyclohexene-1-carboxylate + CO2 (R08165, EC 2.2.1.9). Catalysed by 2-succinyl-5-enolpyruvyl-6-hydroxy-3-cyclohexene-1-carboxylate synthase: CFF01_17865.
Step 3: 2-Succinyl-5-enolpyruvyl-6-hydroxy-3-cyclohexene-1-carboxylate <=> (1R,6R)-6-Hydroxy-2-succinylcyclohexa-2,4-diene-1-carboxylate. 2-Succinyl-5-enolpyruvyl-6-hydroxy-3-cyclohexene-1-carboxylate <=> (1R,6R)-6-Hydroxy-2-succinylcyclohexa-2,4-diene-1-carboxylate + Pyruvate (R08166, EC 4.2.99.20). Catalysed by 2-succinyl-6-hydroxy-2,4-cyclohexadiene-1-carboxylate synthase: menH (CFF01_17870).
Step 4: (1R,6R)-6-Hydroxy-2-succinylcyclohexa-2,4-diene-1-carboxylate <=> 2-Succinylbenzoate. 2-Succinylbenzoate + H2O <=> (1R,6R)-6-Hydroxy-2-succinylcyclohexa-2,4-diene-1-carboxylate (R04031, EC 4.2.1.113). Catalysed by o-succinylbenzoate synthase: CFF01_17875.
Step 5: 2-Succinylbenzoate <=> 2-Succinylbenzoyl-CoA. ATP + 2-Succinylbenzoate + CoA <=> AMP + Diphosphate + 2-Succinylbenzoyl-CoA (R04030, EC 6.2.1.26). Catalysed by o-succinylbenzoate---CoA ligase: menE (CFF01_17880).
Step 6: 2-Succinylbenzoyl-CoA <=> 1,4-Dihydroxy-2-naphthoyl-CoA. 2-Succinylbenzoyl-CoA <=> 1,4-Dihydroxy-2-naphthoyl-CoA + H2O (R07263, EC 4.1.3.36). Catalysed by naphthoate synthase: CFF01_18860.
Step 7: 1,4-Dihydroxy-2-naphthoyl-CoA <=> 1,4-Dihydroxy-2-naphthoate. 1,4-Dihydroxy-2-naphthoyl-CoA + H2O <=> 1,4-Dihydroxy-2-naphthoate + CoA (R07262, EC 3.1.2.28). Catalysed by 1,4-dihydroxy-2-naphthoyl-CoA hydrolase: CFF01_14780.
Step 8: 1,4-Dihydroxy-2-naphthoate + all-trans-Polyprenyl diphosphate <=> Demethylmenaquinol. all-trans-Polyprenyl diphosphate + 1,4-Dihydroxy-2-naphthoate <=> Demethylmenaquinol + Diphosphate + CO2 (R10757, EC 2.5.1.74). Catalysed by 1,4-dihydroxy-2-naphthoate polyprenyltransferase: CFF01_06515.
Step 9: Demethylmenaquinol <=> Menaquinol. Demethylmenaquinol + S-Adenosyl-L-methionine <=> Menaquinol + S-Adenosyl-L-homocysteine (R09736, EC 2.1.1.163). Catalysed by demethylmenaquinone methyltransferase / 2-methoxy-6-polyprenyl-1,4-benzoquinol methylase: CFF01_16620.

## Reaction sequence 17
Step 1: Chorismate <=> 4-Hydroxybenzoate. 4-Hydroxybenzoate + Pyruvate <=> Chorismate (R01302, EC 4.1.3.40). Catalysed by chorismate lyase: CFF01_18565.
Step 2: 4-Hydroxybenzoate + all-trans-Polyprenyl diphosphate <=> 4-Hydroxy-3-polyprenylbenzoate. all-trans-Polyprenyl diphosphate + 4-Hydroxybenzoate <=> 4-Hydroxy-3-polyprenylbenzoate + Diphosphate (R05000, EC 2.5.1.39). Catalysed by 4-hydroxybenzoate polyprenyltransferase: CFF01_16670.
Step 3: 4-Hydroxy-3-polyprenylbenzoate <=> 2-Polyprenylphenol. 2-Polyprenylphenol + CO2 <=> 4-Hydroxy-3-polyprenylbenzoate (R04985, EC 4.1.1.98). Catalysed by 4-hydroxy-3-polyprenylbenzoate decarboxylase: CFF01_01780; flavin prenyltransferase: CFF01_15810.
Step 4: 2-Polyprenylphenol <=> 2-Polyprenyl-6-hydroxyphenol. 2-Polyprenylphenol + NADPH + H+ + Oxygen <=> 2-Polyprenyl-6-hydroxyphenol + NADP+ + H2O (R08768, EC 1.14.13.240). Catalysed by 2-polyprenylphenol 6-hydroxylase: CFF01_04005.
Step 5: 2-Polyprenyl-6-hydroxyphenol <=> 2-Polyprenyl-6-methoxyphenol. 2-Polyprenyl-6-hydroxyphenol + S-Adenosyl-L-methionine <=> 2-Polyprenyl-6-methoxyphenol + S-Adenosyl-L-homocysteine (R08769, EC 2.1.1.222). Catalysed by 2-polyprenyl-6-hydroxyphenyl methylase / 3-demethylubiquinone-9 3-methyltransferase: CFF01_09595, CFF01_19025.
Step 6: 2-Polyprenyl-6-methoxyphenol <=> 2-Methoxy-6-all-trans-polyprenyl-1,4-benzoquinol. 2-Polyprenyl-6-methoxyphenol + Oxygen <=> 2-Methoxy-6-all-trans-polyprenyl-1,4-benzoquinol + H2O (R12658, EC 1.14.13.-). Catalysed by 2-octaprenyl-6-methoxyphenol hydroxylase: CFF01_04000.
Step 7: 2-Methoxy-6-all-trans-polyprenyl-1,4-benzoquinol <=> 5-Methoxy-2-methyl-3-(all-trans-polyprenyl)benzene-1,4-diol. S-Adenosyl-L-methionine + 2-Methoxy-6-all-trans-polyprenyl-1,4-benzoquinol <=> S-Adenosyl-L-homocysteine + 5-Methoxy-2-methyl-3-(all-trans-polyprenyl)benzene-1,4-diol (R09737, EC 2.1.1.201). Catalysed by demethylmenaquinone methyltransferase / 2-methoxy-6-polyprenyl-1,4-benzoquinol methylase: CFF01_16620.
Step 8: 5-Methoxy-2-methyl-3-(all-trans-polyprenyl)benzene-1,4-diol <=> 3-Demethylubiquinol. 5-Methoxy-2-methyl-3-(all-trans-polyprenyl)benzene-1,4-diol + Reduced acceptor + Oxygen <=> 3-Demethylubiquinol + Acceptor + H2O (R12067, EC 1.14.99.60). Catalysed by 3-demethoxyubiquinol 3-hydroxylase: ubiF (CFF01_04815).
Step 9: 3-Demethylubiquinol <=> Ubiquinol. S-Adenosyl-L-methionine + 3-Demethylubiquinol <=> S-Adenosyl-L-homocysteine + Ubiquinol (R12657, EC 2.1.1.64). Catalysed by 2-polyprenyl-6-hydroxyphenyl methylase / 3-demethylubiquinone-9 3-methyltransferase: CFF01_09595, CFF01_19025.

## Reaction sequence 18
Step 1: Sulfur-carrier protein <=> Adenylyl-[sulfur-carrier protein]. Sulfur-carrier protein + ATP <=> Adenylyl-[sulfur-carrier protein] + Diphosphate (R07459, EC 2.7.7.73). Catalysed by sulfur carrier protein ThiS adenylyltransferase: CFF01_08810.
Step 2: Adenylyl-[sulfur-carrier protein] <=> Thiocarboxy-[sulfur-carrier protein]. [Enzyme]-S-sulfanylcysteine + Adenylyl-[sulfur-carrier protein] + Reduced acceptor <=> AMP + Thiocarboxy-[sulfur-carrier protein] + [Enzyme]-cysteine + Acceptor (R07461, EC 2.8.1.4). Catalysed by tRNA uracil 4-sulfurtransferase: CFF01_05565.

This pathway is Metabolic pathways - Shewanella marisflavi.
KEGG pathway smav01100
